minNW_allOutput (diCenzo-GC/Tn-Core): Histidine metabolism
Organism: an organism or community that the file does not name
15 reactions and 23 genes.
The model file names no subsystems; reactions are grouped by the subsystem or pathway that their identifiers have in BiGG, VMH, KEGG or MetaCyc, so a group may be only a fragment of its pathway.

1. 4-imidazolone-5-propanoate amidohydrolase, EC 3.5.2.7
   H2O + 4-Imidazolone-5-propanoate => N-Formimino-L-glutamate  (cytosol)
   Genes: smb21166
   Note: PROTEIN_ASSOCIATION:hutI;KEGG_RID:R02288;PROTEIN_CLASS:3.5.2.7

2. N-Formimino-L-glutamate iminohydrolase, EC 3.5.3.13
   H2O + N-Formimino-L-glutamate <=> N-Formyl-L-glutamate + NH3  (cytosol)
   Genes: smc00673
   Note: PROTEIN_ASSOCIATION:smc00673;KEGG_RID:R02286;PROTEIN_CLASS:3.5.3.13

3. N-Formyl-L-glutamate amidohydrolase, EC 3.5.1.68
   H2O + N-Formyl-L-glutamate <=> Formate + L-Glutamate  (cytosol)
   Genes: smb21164
   Note: PROTEIN_ASSOCIATION:hutG;KEGG_RID:R00525;PROTEIN_CLASS:3.5.1.68

4. 5-Amino-2-oxopentanoate:2-oxoglutarate aminotransferase, EC 2.6.1.9
   2-Oxoglutarate + L-histidinol-phosphate <=> L-Glutamate + imidazole acetol-phosphate  (cytosol)
   Genes: smc03885 and (smc02393 or smc00710 or sma0387)
   Note: PROTEIN_ASSOCIATION:(hisC2 and (smc02393 or hisC1 or hisC3));KEGG_RID:R03243;PROTEIN_CLASS:2.6.1.9

5. 4,5-Dihydro-4-oxo-5-imidazolepropanoate hydro-lyase, EC 4.2.1.49
   4-Imidazolone-5-propanoate <=> H2O + Urocanate  (cytosol)
   Genes: smb21163
   Note: PROTEIN_ASSOCIATION:hutU;KEGG_RID:R02914;PROTEIN_CLASS:4.2.1.49

6. 1-(5-Phospho-D-ribosyl)-ATP:pyrophosphate phosphoribosyl-transferase, EC 2.4.2.17
   ATP + PRPP => PPi + Phosphoribosyl-ATP  (cytosol)
   Genes: smc00917 and smc00918
   Note: PROTEIN_ASSOCIATION:(hisG and hisZ);KEGG_RID:R01071;PROTEIN_CLASS:2.4.2.17

7. Phosphoribosyl-ATP pyrophosphohydrolase, EC 3.6.1.31
   H2O + Phosphoribosyl-ATP => PPi + Phosphoribosyl-AMP  (cytosol)
   Genes: smc02568 and smc01004
   Note: PROTEIN_ASSOCIATION:(hisE and hisI);KEGG_RID:R04035;PROTEIN_CLASS:3.6.1.31

8. 1-(5-phospho-D-ribosyl)-AMP 1,6-hydrolase, EC 3.5.4.19
   H2O + Phosphoribosyl-AMP <=> phosphoribosylformiminoaicar-phosphate  (cytosol)
   Genes: smc02568 and smc01004
   Note: PROTEIN_ASSOCIATION:(hisE and hisI);KEGG_RID:R04037;PROTEIN_CLASS:3.5.4.19

9. N-(5'-Phospho-D-ribosylformimino)-5-amino-1-, EC 5.3.1.16
   phosphoribosylformiminoaicar-phosphate <=> phosphoribulosylformimino-AICAR-phosphate  (cytosol)
   Genes: smc02570
   Note: PROTEIN_ASSOCIATION:hisA;KEGG_RID:R04640;PROTEIN_CLASS:5.3.1.16

10. Imidazole-glycerol-3-phosphate synthase, EC 2.4.2.-, 4.1.3.-, 4.3.2.10
   L-Glutamine + phosphoribulosylformimino-AICAR-phosphate => H+ + L-Glutamate + AICAR + D-erythro-imidazol-glycerol-phosphate  (cytosol)
   Genes: smc02569 and smc02572
   Note: PROTEIN_ASSOCIATION:(hisF and hisH);KEGG_RID:R04558

11. D-erythro-1-(Imidazol-4-yl)glycerol 3-phosphate hydro-lyase, EC 4.2.1.19
   D-erythro-imidazol-glycerol-phosphate => H2O + imidazole acetol-phosphate  (cytosol)
   Genes: smc02574
   Note: PROTEIN_ASSOCIATION:hisB;KEGG_RID:R03457;PROTEIN_CLASS:4.2.1.19

12. L-Histidinol-phosphate phosphohydrolase, EC 3.1.3.15
   H2O + L-histidinol-phosphate => H+ + Phosphate + L-Histidinol  (cytosol)
   Genes: sma0483 or smc04042
   Note: PROTEIN_ASSOCIATION:(Sma0483 or Smc04042);KEGG_RID:R03013;PROTEIN_CLASS:3.1.3.15

13. L-Histidinol:NAD+ oxidoreductase, EC 1.1.1.23
   NAD + L-Histidinol <=> H+ + NADH + L-Histidinal  (cytosol)
   Genes: sma0398 or smc02307
   Note: PROTEIN_ASSOCIATION:(hisD2 or hisD);KEGG_RID:R03012;PROTEIN_CLASS:1.1.1.23

14. L-Histidinal:NAD+ oxidoreductase, EC 1.1.1.23
   H2O + NAD + L-Histidinal => 2 H+ + NADH + L-Histidine  (cytosol)
   Genes: sma0398 or smc02307
   Note: PROTEIN_ASSOCIATION:(hisD2 or hisD);KEGG_RID:R01163;PROTEIN_CLASS:1.1.1.23

15. L-Histidine ammonia-lyase, EC 4.3.1.3
   L-Histidine => NH3 + Urocanate  (cytosol)
   Genes: smb21165 or smc00669 or sma0306
   Note: PROTEIN_ASSOCIATION:(hutH or hutH2 or sma0306);KEGG_RID:R01168;PROTEIN_CLASS:4.3.1.3

Genes: smb21164, smc02568, smc01004, smc02570, smb21166, smc03885, smc02393, smc00710, sma0387, sma0398, smc02307, smc00673, smc02574, smb21163, smb21165, smc00669, sma0306, smc00917, smc00918, smc02569, smc02572, sma0483, smc04042